Butirosin and neomycin biosynthesis in Clostridium botulinum (strain Eklund 17B / Type B)
Subsystem of Path2Models BMID000000140673, a genome-scale metabolic model of Clostridium botulinum (strain Eklund 17B / Type B). It holds 1 reaction and 2 genes.
The model assigns no subsystems; reactions are grouped by the KEGG pathway of their KEGG reaction, so a group may be only a fragment of its pathway. Arrows are two-way because the pipeline did not curate directions.

1. ATP:D-glucose 6-phosphotransferase, EC 2.7.1.1, 2.7.1.2
   H(+) + beta-D-glucose 6-phosphate(2-) + ADP <-> ATP + D-glucopyranose  (intracellular)
   Genes: CLL_A2056 or CLL_A3397

Genes: CLL_A2056, CLL_A3397